One subsystem of GCA_000742135.1 (dienerlab/2026_strain_course), a genome-scale metabolic model of an organism or community that the file does not name: 10 reactions and 6 genes.

1. sn-Glycerol-3-phosphate:NAD+ 2-oxidoreductase, EC 1.1.1.94
   H+ + NADH + Glycerone-phosphate -> NAD + Glycerol-3-phosphate  (cytosol)
   Genes: KN046818_1_4454

2. ADP-glucose:sn-glycerol-3-phosphate 2-b-D-glucosyltransferase, EC 2.4.1.213
   H+ + Glycerol-3-phosphate + ADPglucose <-> ADP + 2-(beta-D-Glucosyl)-sn-glycerol 3-phosphate  (cytosol)
   Genes: KN046818_1_2762

3. 2-(beta-D-glucosyl)-sn-glycerol-3-phosphate phosphohydrolase, EC 3.1.3.69
   H2O + 2-(beta-D-Glucosyl)-sn-glycerol 3-phosphate -> Phosphate + H+ + 2-(beta-D-Glucosyl)-sn-glycerol  (cytosol)

4. sn-Glycerol-3-phosphate:NADP+ 2-oxidoreductase, EC 1.1.1.94
   H+ + NADPH + Glycerone-phosphate -> NADP + Glycerol-3-phosphate  (cytosol)
   Genes: KN046818_1_4454

5. ATP:alpha-D-glucose-1-phosphate adenylyltransferase, EC 2.7.7.27
   ATP + Glucose-1-phosphate <-> PPi + ADPglucose  (cytosol)
   Genes: KN046818_1_4291

6. alpha-D-Glucose 1-phosphate 1,6-phosphomutase, EC 5.4.2.2
   Glucose-1-phosphate <-> D-glucose-6-phosphate  (cytosol)
   Genes: KN046818_1_1194 or KN046818_1_4101

7. D-Ribose 1,5-phosphomutase, EC 5.4.2.2
   Ribose 1-phosphate <-> ribose-5-phosphate  (cytosol)
   Genes: KN046818_1_1194 or KN046818_1_4101 or KN046818_1_440

8. alpha-D-Hexose 1-phosphate 1,6-phosphomutase, EC 5.4.2.2
   alpha-D-Hexose 1-phosphate <-> alpha-D-Hexose 6-phosphate  (cytosol)
   Genes: KN046818_1_1194 or KN046818_1_4101

9. alpha-D-glucose 1,6-phosphomutase, EC 5.4.2.2
   Glucose-1-phosphate <-> beta-D-Glucose 6-phosphate  (cytosol)
   Genes: KN046818_1_1194 or KN046818_1_4101

10. D-Ribose 1,5-phosphomutase, EC 5.4.2.2
   Ribose 1-phosphate <-> alpha-D-Ribose 5-phosphate  (cytosol)
   Genes: KN046818_1_1194 or KN046818_1_4101 or KN046818_1_440

Subsystem: glucosylglycerol biosynthesis